Arginine and proline metabolism in Bacteroides salyersiae WAL 10018 = DSM 18765 = JCM 12988
Subsystem of AGORA 1.03 Bacteroides salyersiae WAL 10018 = DSM 18765 = JCM 12988, a genome-scale metabolic model of Bacteroides salyersiae WAL 10018 = DSM 18765 = JCM 12988. It holds 23 reactions and 23 genes.

- 1-Pyrroline-4-hydroxy-2-carboxylate + H2O + H+ <-> 2,5-Dioxopentanoate + Ammonium in the cytosol. 1-Pyrroline-4-hydroxy-2-carboxylate aminohydrolase (decyclizing), encoded by g.29562.CDS.958.
- N(2)-acetyl-L-ornithine + Carbamoyl phosphate -> N-Acetyl-L-citrulline + phosphate in the cytosol. N-acetylornithine carbamoyltransferase, encoded by 1121101.3.peg.1464.
- N(2)-acetyl-L-ornithine + 2-Oxoglutarate <-> 2-acetamido-5-oxopentanoate + L-glutamate(1-) in the cytosol. acetylornithine transaminase (EC 2.6.1.11), encoded by 1121101.3.peg.1433.
- ATP + L-glutamate(1-) -> ADP + L-Glutamate 5-phosphate in the cytosol. glutamate 5-kinase (EC 2.7.2.11), encoded by 1121101.3.peg.1462.
- L-Glutamate 5-phosphate + H+ + NADPH <-> L-Glutamate 5-semialdehyde + NADP+ + phosphate in the cytosol. Glutamate-5-semialdehyde dehydrogenase, reversible, encoded by 1121101.3.peg.1463.
- N(2)-acetyl-L-ornithine + L-glutamate(1-) <-> N-acetyl-L-glutamate(2-) + Ornithine in the cytosol. ornithine transacetylase (EC 2.3.1.35), encoded by 1121101.3.peg.1566.
- N-acetyl-L-glutamate(2-) + ATP -> N-acetyl-L-gamma-glutamyl phosphate(3-) + ADP in the cytosol. acetylglutamate kinase (EC 2.7.2.8), encoded by 1121101.3.peg.1703.
- Ornithine + Succinate -> H2O + N2-Succinyl-L-ornithine in the cytosol. putative succinylornthine synthesis (hypothetical reaction), no gene assigned.
- Carbamoyl phosphate + N2-Succinyl-L-ornithine -> phosphate + N-succinyl-L-citrulline in the cytosol. N-succinyl-L-ornithine transcarbamylase, no gene assigned.
- H2O + N-succinyl-L-citrulline -> L-citrulline + H+ + Succinate in the cytosol. N-succinyl-L-citrulline desuccinylase (spontaneous), no gene assigned.
- Ornithine -> Ammonium + L-proline in the cytosol. ornithine cyclodeaminase (EC 4.3.1.12), encoded by 1121101.3.peg.1716.
- NADP+ + L-proline <-> 1-Pyrroline-5-carboxylate + 2 H+ + NADPH in the cytosol. L-ProlineNADP+ 5-oxidoreductase, encoded by 1121101.3.peg.1434.
- NAD+ + L-proline -> 1-Pyrroline-5-carboxylate + 2 H+ + NADH in the cytosol. L-ProlineNAD+ 5-Oxidoreductase (EC 1.5.1.2, 1.5.99.8), encoded by g.29562.CDS.1057.
- L-argininium(1+) + H+ -> agmatinium(2+) + CO2 in the cytosol. arginine decarboxylase (EC 4.1.1.19), encoded by g.29562.CDS.1162.
- agmatinium(2+) + H2O -> N-Carbamoylputrescine + Ammonium in the cytosol. Agmantine deiminase, encoded by g.29562.CDS.3162.
- 2-Oxoglutarate + erythro-4-hydroxy-L-glutamate(1-) -> 4-hydroxy-2-oxoglutarate(2-) + L-glutamate(1-) in the cytosol. L-Erythro-4-Hydroxyglutamate:2-Oxoglutarate Aminotransferase (EC 2.6.1.23), encoded by g.29562.CDS.3108 or g.29562.CDS.4005 or g.29562.CDS.1328 or g.29562.CDS.1084 or g.29562.CDS.1833 or g.29562.CDS.2885.
- 4-hydroxy-2-oxoglutarate(2-) <-> glyoxylate + pyruvate in the cytosol. 2-dehydro-3-deoxy-phosphogluconate aldolase (EC 4.1.3.16, 4.1.3.42), encoded by (g.29562.CDS.487 and g.29562.CDS.487) or g.29562.CDS.487.
- gamma-glutamyl-gamma-butyraldehyde + H2O + NADP+ <-> gamma-glutamyl-gamma aminobutyric acid + 2 H+ + NADPH in the cytosol. gamma-glutamyl-gamma aminobutyric acid dehydrogenase (EC 1.2.1.-), encoded by g.29562.CDS.1602.
- gamma-glutamyl-gamma-butyraldehyde + H2O + NAD+ <-> gamma-glutamyl-gamma aminobutyric acid + 2 H+ + NADH in the cytosol. Gamma-glutamyl-gamma aminobutyric acid dehydrogenase, NAD, encoded by g.29562.CDS.1602.
- 5-Methylthioadenosine + H2O -> 5-Methylthio-D-ribose + Adenine in the cytosol. methylthioadenosine nucleosidase (EC 3.2.2.16, 3.2.2.9), encoded by g.29562.CDS.801 and g.29562.CDS.801.
- Acetyl-CoA + Spermidine -> N(1)-acetylspermidinium(2+) + CoA + H+ in the cytosol. Spermidine acetyltransferase (EC 2.3.1.57), encoded by g.29562.CDS.3869.
- Acetyl-CoA + Spermidine -> CoA + H+ + N(8)-acetylspermidinium(2+) in the cytosol. Spermidine acetyltransferase (N8) (EC 2.3.1.57, 2.6.1.29), encoded by g.29562.CDS.3869.
- H2O + 2 H+ + Urea -> CO2 + 2 Ammonium in the cytosol. urease (EC 3.5.1.5), encoded by g.29562.CDS.3690.

Genes: g.29562.CDS.958, 1121101.3.peg.1703, 1121101.3.peg.1464, 1121101.3.peg.1433, g.29562.CDS.3162, g.29562.CDS.1162, g.29562.CDS.487, g.29562.CDS.3108, g.29562.CDS.4005, g.29562.CDS.1328, g.29562.CDS.1084, g.29562.CDS.1833, g.29562.CDS.2885, 1121101.3.peg.1463, g.29562.CDS.1602, 1121101.3.peg.1462, g.29562.CDS.801, 1121101.3.peg.1716, 1121101.3.peg.1566, 1121101.3.peg.1434, g.29562.CDS.1057, g.29562.CDS.3869, g.29562.CDS.3690